One subsystem of SRR9222448.asm1 (Gibbons-Lab/2021_microbiome_course_data), a genome-scale metabolic model of an organism or community that the file does not name: 54 reactions and 24 genes.
The model file names no subsystems; reactions are grouped by the subsystem or pathway that their identifiers have in BiGG, VMH, KEGG or MetaCyc, so a group may be only a fragment of its pathway.

- 2 methylbutyraldehyde + H2O + NAD+ ⇌ 2 methyl butanoic acid + 2 H+ + NADH in the cytosol. 2 methylbutanal dehydrogenase acid forming, no gene assigned.
- O-Acetyl-L-serine + Reduced thioredoxin + Thiosulfate → Acetate + L-Cysteine + Sulfite + Oxidized thioredoxin + H+ in the cytosol. O3-Acetyl-L-serine acetate-lyase (adding hydrogen sulfide), encoded by k141_228_10.
- 2-Oxoglutarate + L-Cysteine → L-Glutamate + Mercaptopyruvate in the cytosol. Aspartate transaminase, encoded by k141_229_17.
- 2-Oxoglutarate + N6 Acetyl LL 2 6 diaminoheptanedioate + H+ ⇌ N Acetyl L 2 amino 6 oxopimelate + L-Glutamate in the cytosol. Acetyldiaminopimelate transaminase, no gene assigned.
- Ala L glu L + H2O ⇌ L-Alanine + L-Glutamate in the cytosol. Aminopeptidase, encoded by k141_1_55.
- Ala-Gln + H2O ⇌ L-Alanine + L-Glutamine in the cytosol. Aminopeptidase, encoded by k141_1_55.
- Ala L asp L + H2O ⇌ L-Alanine + L-Aspartate in the cytosol. Aminopeptidase, encoded by k141_1_55.
- H2O + H+ + Met L ala L C8H16N2O3S ⇌ L-Alanine + L-Methionine in the cytosol. Aminopeptidase, encoded by k141_1_55.
- Ala-L-Thr-L + H2O ⇌ L-Alanine + L-Threonine in the cytosol. Aminopeptidase, encoded by k141_1_55.
- L-alanylglycine + H2O ⇌ L-Alanine + Glycine in the cytosol. Aminopeptidase, encoded by k141_1_55.
- Ala-Leu + H2O ⇌ L-Alanine + L-Leucine in the cytosol. Aminopeptidase, encoded by k141_1_55.
- Ala-His + H2O ⇌ L-Alanine + L-Histidine in the cytosol. Aminopeptidase, encoded by k141_1_55.
- Gly-Leu + H2O ⇌ Glycine + L-Leucine + H+ in the cytosol. Gly-Leu aminopeptidase, encoded by k141_1_55.
- Gly asn L + H2O ⇌ L-Asparagine + Glycine in the cytosol. Aminopeptidase, encoded by k141_1_55.
- Gly asp L + H2O ⇌ L-Aspartate + Glycine in the cytosol. Aminopeptidase, encoded by k141_1_55.
- L-Aspartate + ATP + L-Citrulline → AMP + N(omega)-(L-Arginino)succinate + Diphosphate + H+ in the cytosol. Argininosuccinate synthase, reversible, encoded by k141_141_5.
- L-Arogenate + Oxaloacetate ⇌ L-Aspartate + Prephenate + H+ in the cytosol. L-Aspartate 2-oxoglutarate aminotransferase, encoded by k141_217_3.
- Gly-Gln + H2O ⇌ L-Glutamine + Glycine in the cytosol. Aminopeptidase, encoded by k141_1_55.
- 2 ATP + L-Glutamine + H2O + Bicarbonate → 2 ADP + Carbamoyl phosphate + L-Glutamate + 2 H+ + Phosphate in the cytosol. Carbamoyl-phosphate synthase (glutamine-hydrolysing), encoded by k141_229_34 and k141_229_35.
- Carbamoyl phosphate + Ornithine ⇌ L-Citrulline + H+ + Phosphate in the cytosol. Ornithine carbamoyltransferase, encoded by k141_195_7.
- Gly glu L + H2O ⇌ L-Glutamate + Glycine in the cytosol. Aminopeptidase, encoded by k141_1_55.
- N2-Acetyl-L-ornithine + L-Glutamate ⇌ N-Acetyl-L-glutamate + Ornithine in the cytosol. Ornithine transacetylase (EC 2.3.1.35), encoded by k141_195_4.
- Gly-Met + H2O ⇌ Glycine + L-Methionine in the cytosol. Aminopeptidase, encoded by k141_1_55.
- Gly-Cys + H2O ⇌ L-Cysteine + Glycine + H+ in the cytosol. Gly-Cys aminopeptidase, encoded by k141_1_55.
- Gly-Phe + H2O ⇌ Glycine + L-Phenylalanine + H+ in the cytosol. Gly-Phe aminopeptidase, encoded by k141_1_55.
- Gly-Tyr + H2O ⇌ Glycine + L-Tyrosine + H+ in the cytosol. Gly-Try aminopeptidase, encoded by k141_1_55.
- Glyceraldehyde 3-phosphate + L-Glutamine + Alpha-D-Ribose 5-phosphate → L-Glutamate + 3 H2O + H+ + Phosphate + Pyridoxal 5'-phosphate in the cytosol. Pyridoxal-5-phosphate synthase, encoded by k141_1_21 and k141_1_22.
- Glyceraldehyde 3-phosphate + L-Glutamine + D-Ribulose 5-phosphate → L-Glutamate + 3 H2O + H+ + Phosphate + Pyridoxal 5'-phosphate in the cytosol. Pyridoxal-5-phosphate synthase, encoded by k141_1_21 and k141_1_22.
- H2O + L-Threonine O-3-phosphate ⇌ Phosphate + L-Threonine in the cytosol. Phospho-threonine phosphatase, no gene assigned.
- Gly pro L C7H12N2O3 + H2O → Glycine + H+ + L-Proline in the cytosol. Aminopeptidase, encoded by k141_1_55.
- H2O + Proline-histidine-glutamine tripeptide → L-Glutamate + L-Histidine + L-Proline in the cytosol. Aminopeptidase, encoded by k141_1_55.
- H2O + Lysine-glutamine-glycine tripeptide → L-Glutamate + Glycine + L-Lysine in the cytosol. Aminopeptidase, encoded by k141_1_55.
- Glycine-glycine-glutamine tripeptide + H2O → L-Glutamine + 2 Glycine in the cytosol. Aminopeptidase, encoded by k141_1_55.
- H2O + Serine-glutamine-glycine tripeptide → L-Glutamate + Glycine + L-Serine in the cytosol. Aminopeptidase, encoded by k141_1_55.
- O-Acetyl-L-serine + L-Homocysteine → Acetate + L-Cystathionine + H+ in the cytosol. Cystathionine gamma-lyase, encoded by k141_72_44.
- D-Erythrose 4-phosphate + H2O + Phosphoenolpyruvate → 2-Dehydro-3-deoxy-D-arabino-heptonate 7-phosphate + Phosphate in the cytosol. 3-deoxy-D-arabino-heptulosonate 7-phosphate synthetase, encoded by k141_141_36.
- 2-Dehydro-3-deoxy-D-arabino-heptonate 7-phosphate → 3-Dehydroquinate + Phosphate in the cytosol. 3-dehydroquinate synthase, encoded by k141_141_37.
- ATP + L-Homoserine → ADP + O-Phospho-L-homoserine + H+ in the cytosol. Homoserine kinase, encoded by k141_129_7.
- LL-2,6-Diaminoheptanedioate + 2-Oxoglutarate → L-Glutamate + H2O + H+ + 2,3,4,5-Tetrahydrodipicolinate in the cytosol. LL-diaminopimelate aminotransferase (EC 2.6.1.83), encoded by k141_72_22.
- L-Histidinol + NAD+ → H+ + L-Histidinal + NADH in the cytosol. L-Histidinol NAD oxidoreductase, encoded by k141_217_10.
- H2O + L-Histidinal + NAD+ → 2 H+ + L-Histidine + NADH in the cytosol. L-Histidinal NAD oxidoreductase, encoded by k141_217_10.
- S-Adenosyl-L-homocysteine + H+ + 5 Methyltetrahydropteroyltri L glutamate C25H36N8O12 ⇌ S-Adenosyl-L-methionine + Tetrahydropteroyltri L glutamate C24H34N8O12 in the cytosol. 5-methyltetrahydropteroyltriglutamate methyltransferase, encoded by k141_179_11.
- H2O + 1-(5-Phosphoribosyl)-ATP → Diphosphate + 1-(5-Phosphoribosyl)-AMP + H+ in the cytosol. Phosphoribosyl-ATP pyrophosphatase, encoded by k141_217_5.
- 2-Methylbutanoyl-CoA + Phosphate → 2 methylbutanoyl p + CoA in the cytosol. 2 oxobutanoyl coa phosphotransacetylation, encoded by k141_217_18.
- 2 methylbutanoyl p + ADP → 2 methyl butanoic acid + ATP in the cytosol. 2 methylbutanoyl p acyl kinase, encoded by k141_215_13.
- Isovaleryl-CoA + Phosphate → CoA + Isovaleryl phosphate in the cytosol. Isovaleryl coa phosphotransacetylation, encoded by k141_217_18.
- ADP + Isovaleryl phosphate → 3 methylbutanoic acid + ATP in the cytosol. Isovaleryl p acyl kinase, encoded by k141_215_13.
- Isobutyryl-CoA + Phosphate → CoA + Isobutyryl phosphate in the cytosol. Isobutyryl phosphotransacetylase, encoded by k141_217_18.
- ADP + Isobutyryl phosphate → 2 methylpropanoic acid + ATP in the cytosol. Isobutyryl p acyl kinase, encoded by k141_215_13.
- 2 methylpropanoic acid [cytosol] + H+ [cytosol] ⇌ 2 methylpropanoic acid [extracellular space] + H+ [extracellular space]. 2 methylpropanoic acid transport H symport, no gene assigned.
- ATP + Shikimate → ADP + Shikimate 5-phosphate + H+ in the cytosol. Shikimate kinase, encoded by k141_121_11.
- Phosphoenolpyruvate + Shikimate 5-phosphate ⇌ 5-O-(1-Carboxyvinyl)-3-phosphoshikimate + Phosphate in the cytosol. 3-phosphoshikimate 1-carboxyvinyltransferase, encoded by k141_121_13.
- 5-O-(1-Carboxyvinyl)-3-phosphoshikimate → Chorismate + Phosphate in the cytosol. Chorismate synthase, encoded by k141_121_15.
- O2 + Phenylpyruvate → Benzaldehyde + H+ + Oxalate in the cytosol. Phenylpyruvate oxidation chemical, no gene assigned.

Genes: k141_215_13, k141_228_10, k141_1_55, k141_141_5, k141_229_17, k141_229_34, k141_229_35, k141_121_15, k141_72_44, k141_141_36, k141_141_37, k141_129_7, k141_217_3, k141_72_22, k141_217_10, k141_179_11, k141_195_7, k141_195_4, k141_1_21, k141_1_22, k141_217_5, k141_121_13, k141_217_18, k141_121_11

Subsystem: Amino Acid Metabolism